Folate Metabolism in an organism or community that the file does not name
Subsystem of SRR9205633.asm1 (Gibbons-Lab/2021_microbiome_course_data), a genome-scale metabolic model of an organism or community that the file does not name. It holds 17 reactions and 19 genes.
The model file names no subsystems; reactions are grouped by the subsystem or pathway that their identifiers have in BiGG, VMH, KEGG or MetaCyc, so a group may be only a fragment of its pathway.

1. Alkaline phosphatase  Dihydroneopterin, EC 3.1.3.1
   2-Amino-4-hydroxy-6-(erythro-1,2,3-trihydroxypropyl)dihydropteridine triphosphate + 3 H2O -> Dihydroneopterin + 2 H+ + 3 Phosphate  (cytosol)
   Genes: k141_27_224 or k141_34_8
   KEGG R04620; MetaNetX MNXR139295

2. Folate reductase, EC 1.5.1.3
   Folate + NADPH + H+ -> 7,8-Dihydrofolate + NADP+  (cytosol)
   Genes: k141_54_269
   Rhea 31103, 31104; KEGG R02236; MetaNetX MNXR97400

3. Formimidoyltransferase cyclodeaminase reversible, EC 4.3.1.4
   5-Formiminotetrahydrofolate + 2 H+ -> 5,10-Methenyltetrahydrofolate + Ammonium  (cytosol)
   Genes: k141_8_121
   Rhea 22736, 22737; KEGG R02302; MetaNetX MNXR99667

4. Methenyltetrahydrofolate cyclohydrolase, EC 1.5.1.15, 3.5.4.9
   H2O + 5,10-Methenyltetrahydrofolate <-> 10-Formyltetrahydrofolate + H+  (cytosol)
   Genes: k141_15_93 or k141_36_296 or k141_8_123
   Rhea 23700, 23701; KEGG R01655; MetaNetX MNXR101748

5. Methenyltetrahydrofolate cyclohydrolase, EC 1.5.1.15, 3.5.4.9
   H2O + 5,10-Methenyltetrahydrofolate -> 10-Formyltetrahydrofolate + H+  (cytosol)
   Genes: k141_36_296
   Rhea 23700, 23701; KEGG R01655; MetaNetX MNXR101748

6. Methylenetetrahydrofolate dehydrogenase (NADP), EC 1.5.1.5
   5,10-Methylenetetrahydrofolate + NADP+ <-> 5,10-Methenyltetrahydrofolate + NADPH  (cytosol)
   Genes: k141_15_93 or k141_36_296
   Rhea 22812, 22813; KEGG R01220; MetaNetX MNXR101749

7. Tetrahydrofolate aminomethyltransferase, EC 2.1.2.10
   H2O + 5,10-Methenyltetrahydrofolate -> 5-Formyltetrahydrofolate + H+  (cytosol)
   Genes: k141_15_90
   Rhea 34767, 34768; KEGG R02300; MetaNetX MNXR99614

8. Aminomethyltransferase, EC 2.1.2.10
   5-Formyltetrahydrofolate + H+ -> H2O + 5,10-Methenyltetrahydrofolate  (cytosol)
   Genes: k141_43_150
   Rhea 34767, 34768; KEGG R02300; MetaNetX MNXR99614

9. 5 formethyltetrahydrofolate cyclo ligase, EC 6.3.3.2
   5-Formyltetrahydrofolate + ATP -> ADP + 5,10-Methenyltetrahydrofolate + Phosphate  (cytosol)
   Genes: k141_10_142
   Rhea 10488, 10489; KEGG R02301; MetaNetX MNXR99668

10. 5-Formyltetrahydrofolate, EC 2.1.2.5
   5-Formyltetrahydrofolate + L-Glutamate -> N-Formyl-L-glutamate + 5,6,7,8-Tetrahydrofolate  (cytosol)
   Genes: k141_8_121
   Rhea 23240, 23241; KEGG R03189; MetaNetX MNXR100282

11. Formate-tetrahydrofolate ligase, EC 6.3.4.3
   ATP + Formate + 5,6,7,8-Tetrahydrofolate -> 10-Formyltetrahydrofolate + ADP + Phosphate  (cytosol)
   Genes: k141_15_93 or k141_36_296
   Rhea 20221, 20222; KEGG R00943; MetaNetX MNXR99672

12. Glycine Cleavage System, EC 1.4.4.2, 1.8.1.4, 2.1.2.10
   Glycine + NAD+ + 5,6,7,8-Tetrahydrofolate -> CO2 + 5,10-Methylenetetrahydrofolate + NADH + Ammonium  (cytosol)
   Genes: k141_37_29 or (k141_15_300 and k141_23_13 and k141_37_29 and k141_43_150) or (k141_15_300 and k141_30_66 and k141_37_29 and k141_43_150)
   Rhea 27758, 27759; KEGG R01221; MetaNetX MNXR100330

13. Methylenetetrahydrofolate dehydrogenase  NAD, EC 1.5.1.15
   5,10-Methylenetetrahydrofolate + NAD+ -> 5,10-Methenyltetrahydrofolate + NADH  (cytosol)
   Genes: k141_36_296
   Rhea 22892, 22893; KEGG R01218; MetaNetX MNXR101750

14. 5,10-methylenetetrahydrofolate reductase (NADH), EC 1.5.1.20
   2 H+ + 5,10-Methylenetetrahydrofolate + NADH -> 5-Methyltetrahydrofolate + NAD+  (cytosol)
   Genes: k141_48_41
   Rhea 19821, 19822; KEGG R07168; MetaNetX MNXR101751

15. 5 10 methylenetetrahydrofolatereductase  NADPH, EC 1.5.1.20
   2 H+ + 5,10-Methylenetetrahydrofolate + NADPH -> 5-Methyltetrahydrofolate + NADP+  (cytosol)
   Genes: k141_36_275 or k141_48_41
   Rhea 19817, 19818; KEGG R01224; MetaNetX MNXR101752

16. 2-amino-4-hydroxy-6-hydroxymethyldihydropteridine diphosphokinase
   2 Amino 4 hydroxy 6 hydroxymethyl 7 8 dihydropteridine + ATP -> 2 Amino 4 hydroxy 6 hydroxymethyl 7 8 dihydropteridine diphosphate + AMP + H+  (cytosol)
   Genes: k141_27_200 or k141_51_26 or k141_6_20
   MetaNetX MNXR138523

17. Dihydropteroate synthase, EC 2.5.1.15
   2 Amino 4 hydroxy 6 hydroxymethyl 7 8 dihydropteridine diphosphate + 4-Aminobenzoate -> Dihydropteroate + Diphosphate  (cytosol)
   Genes: k141_27_200
   MetaNetX MNXR143108

Genes: k141_27_224, k141_34_8, k141_27_200, k141_54_269, k141_43_150, k141_8_121, k141_10_142, k141_15_93, k141_36_296, k141_37_29, k141_15_300, k141_23_13, k141_30_66, k141_51_26, k141_6_20, k141_8_123, k141_48_41, k141_36_275, k141_15_90